One subsystem of model_tgondii_dss (BioSystemsUM/merlinv4_paper), a genome-scale metabolic model of Toxoplasma gondii ME49: 4 reactions and 7 genes.

1. L-Glutamine + H2O <=> L-Glutamate + Ammonia, EC 4.3.3.6, 6.3.5.13, 1.4.1.14, 1.4.1.13, 3.5.1.2, 4.3.2.10, 6.3.4.2, 1.4.7.1, 3.5.1.38, 6.3.5.2, 6.3.5.5, 6.3.5.4
   H2O + L-Glutamine <-> L-Glutamate + Ammonia  (inside)
   Genes: TGME49_299210 or TGME49_281490 or TGME49_237140 or TGME49_253430 or TGME49_281490 or TGME49_230450

2. L-Glutamate + NAD+ + H2O <=> 2-Oxoglutarate + Ammonia + NADH + H+, EC 1.4.1.2, 1.4.1.3, 1.4.1.14
   H2O + L-Glutamate + NAD+ <-> H+ + Ammonia + NADH + 2-Oxoglutarate  (inside)
   Genes: TGME49_249390

3. L-Glutamate + NADP+ + H2O <=> 2-Oxoglutarate + Ammonia + NADPH + H+, EC 1.4.1.4, 1.4.1.3, 1.4.1.13
   H2O + L-Glutamate + NADP+ <-> H+ + Ammonia + NADPH + 2-Oxoglutarate  (inside)
   Genes: TGME49_293180

4. D-Glutamine + H2O <=> D-Glutamate + Ammonia, EC 3.5.1.2, 3.5.1.35, 3.5.1.38
   H2O + D-Glutamine <-> Ammonia + D-Glutamate  (inside)
   Genes: TGME49_281490

Genes: TGME49_249390, TGME49_293180, TGME49_299210, TGME49_281490, TGME49_237140, TGME49_253430, TGME49_230450

Subsystem: D-Glutamine and D-glutamate metabolism